One subsystem of EMBL GEMs Gordonia terrae 3612, a genome-scale metabolic model of Gordonia terrae 3612: 8 reactions and 7 genes.
The model file names no subsystems; reactions are grouped by the subsystem or pathway that their identifiers have in BiGG, VMH, KEGG or MetaCyc, so a group may be only a fragment of its pathway.

1. 4 hydroxybenzoate NADPHoxygen oxidoreductase  3 hydroxylating, EC 1.14.13.33
   4-Hydroxybenzoate + H+ + NADPH + O2 → H2O + NADP+ + 3,4-Dihydroxybenzoate  (cytosol)

2. Benzoate 1,2-dioxygenase, EC 1.14.12.10
   H+ + NADH + O2 + Benzoate → NAD+ + Cis-1,2-Dihydroxycyclohexa-3,5-diene-1-carboxylate  (cytosol)
   Genes: (benC [WP_004022249_1] and WP_085944174.1) or (benA [WP_004022247_1] and benC [WP_004022249_1] and WP_085944174.1)

3. 1,2-dihydrodihydroxybenzoate dehydrogenase, EC 1.3.1.25
   NAD+ + Cis-1,2-Dihydroxycyclohexa-3,5-diene-1-carboxylate → CO2 + NADH + Catechol  (cytosol)

4. Catechol 1,2-dioxygenase;, EC 1.13.11.1
   O2 + Catechol → 2 H+ + Cis,cis-Muconate  (cytosol)
   Genes: catA [WP_004022244_1]

5. Muconate cycloisomerase, EC 5.5.1.1
   H+ + Cis,cis-Muconate ⇌ Mucolactone  (cytosol)
   Genes: BCM27_RS21580 [WP_004022245_1]

6. Mucolactone isomerase, EC 5.3.3.4
   Mucolactone ⇌ 5-Oxo-4,5-dihydrofuran-2-acetate  (cytosol)
   Genes: catC [WP_004022243_1]

7. 3-oxoadipate enol-lactone hydrolase, EC 3.1.1.24
   H2O + 5-Oxo-4,5-dihydrofuran-2-acetate → H+ + 3-Oxoadipate  (cytosol)
   Genes: pcaD [WP_004022256_1]

8. 3-oxoadipate CoA-transferase, EC 2.8.3.6
   Succinyl-CoA + 3-Oxoadipate → 3-Oxoadipyl-CoA + Succinate  (cytosol)

Genes: benC, WP_085944174.1, benA, catA, BCM27_RS21580, catC, pcaD

Subsystem: Aromatic Compounds Degradation, B Ketoadipate pathway